No description (dengxiao01/model_contorl): Arginine and proline metabolism
Organism: Campylobacter jejuni subsp. jejuni NCTC 11168 = ATCC 700819
10 reactions and 11 genes.
The model file names no subsystems; reactions are grouped by the subsystem or pathway that their identifiers have in BiGG, VMH, KEGG or MetaCyc, so a group may be only a fragment of its pathway.

reaction | equation | compartment | EC | gene rule | PMID
mnxr102137 | carbamoyl phosphate + L-ornithine <=> H(+) + L-citrulline + phosphate | generic compartment 1 | 2.1.3.3, 2.1.3.6 | argF;Cj0994c | -
mnxr138060 | L-aspartate + ATP + L-citrulline <=> diphosphate + N-(L-Arginino)succinate + AMP | generic compartment 1 | 6.3.4.5 | argG;Cj0665c | -
mnxr138059 | H(+) + fumarate + L-arginine <=> N-(L-Arginino)succinate | generic compartment 1 | 4.3.2.1 | argH;Cj0931c | -
mnxr188451 | S-methyl-5'-thioadenosine + phosphate <=> S-methyl-5-thio-alpha-D-ribose 1-phosphate + adenine | generic compartment 1 | 2.4.2.28 | Cj1217c | -
mnxr191995 | S-methyl-5'-thioadenosine + H2O <=> adenine + 5-(methylsulfanyl)-D-ribose | generic compartment 1 | 3.2.2.16, 3.2.2.9 | pfs;Cj0117 | -
mnxr95530 | N-acetyl-L-glutamate 5-semialdehyde + NADP(+) + phosphate <=> N-acetyl-L-glutamyl 5-phosphate + H(+) + NADPH | generic compartment 1 | 1.2.1.38 | argC;Cj0224 | -
mnxr95256 | N-acetyl-L-glutamyl 5-phosphate + ADP <=> ATP + N-acetyl-L-glutamate | generic compartment 1 | 2.7.2.8 | argB;Cj0226 | -
mnxr99896 | L-glutamate 5-semialdehyde + NADP(+) + phosphate <=> L-glutamyl 5-phosphate + H(+) + NADPH | generic compartment 1 | 1.2.1.41 | proA;Cj0558c | -
mnxr100277 | L-glutamyl 5-phosphate + ADP <=> ATP + L-glutamate | generic compartment 1 | 2.7.2.11 | proB;Cj0097 | -
mnxr96485 | carbamoyl phosphate + 2 H(+) + 2 ADP + L-glutamate + phosphate <=> L-glutamine + 2 ATP + hydrogencarbonate + H2O | generic compartment 1 | 6.3.4.16, 6.3.5.5 | carA;Cj1494c or carB;Cj0279 | -